AGORA2 Salmonella enterica subsp enterica serovar Newport str SL254: Terpenoid backbone biosynthesis
Organism: Salmonella enterica subsp enterica serovar Newport str SL254
19 reactions and 18 genes.

1. 1-deoxy-D-xylulose 5-phosphate synthase (DXPS), EC 4.1.3.37
   Glyceraldehyde 3-phosphate + proton + Pyruvate -> Carbon dioxide + 1-deoxy-D-xylulose 5-phosphate  (cytosol)
   Genes: 423368.8.605.peg
   MetaNetX MNXR55306

2. 1-deoxy-D-xylulose reductoisomerase, reversible (DXPRIr), EC 1.1.1.267
   1-deoxy-D-xylulose 5-phosphate + proton + Nicotinamide adenine dinucleotide phosphate - reduced <-> 2-C-methyl-D-erythritol 4-phosphate + Nicotinamide adenine dinucleotide phosphate  (cytosol)
   Genes: MB33_RS17025 or WP_000811903.1
   MetaNetX MNXR1818

3. 2-C-methyl-D-erythritol 4-phosphate cytidylyltransferase (MEPCT), EC 2.7.7.60
   2-C-methyl-D-erythritol 4-phosphate + CTP + proton -> 4-(cytidine 5-diphospho)-2-C-methyl-D-erythritol + Diphosphate  (cytosol)
   Genes: WP_000741641.1 or MB33_RS04150
   MetaNetX MNXR69431

4. 4-(cytidine 5-diphospho)-2-C-methyl-D-erythritol kinase (CDPMEK), EC 2.7.1.148
   4-(cytidine 5-diphospho)-2-C-methyl-D-erythritol + ATP -> 2-phospho-4-(cytidine 5-diphospho)-2-C-methyl-D-erythritol + ADP + proton  (cytosol)
   Genes: MB33_RS09585
   MetaNetX MNXR1102

5. 2-C-methyl-D-erythritol 2,4-cyclodiphosphate synthase (MECDPS), EC 4.6.1.12
   2-phospho-4-(cytidine 5-diphospho)-2-C-methyl-D-erythritol -> 2-C-methyl-D-erythritol 2,4-cyclodiphosphate + CMP  (cytosol)
   Genes: WP_001219244.1 or MB33_RS04155
   MetaNetX MNXR3474

6. 2C-methyl-D-erythritol 2,4 cyclodiphosphate dehydratase (MECDPDH2), EC 1.17.7.1
   2-C-methyl-D-erythritol 2,4-cyclodiphosphate + Nicotinamide adenine dinucleotide - reduced -> 1-hydroxy-2-methyl-2-(E)-butenyl 4-diphosphate + Water + Nicotinamide adenine dinucleotide  (cytosol)
   Genes: MB33_RS05795
   MetaNetX MNXR55700

7. 1-hydroxy-2-methyl-2-(E)-butenyl 4-diphosphate reductase (dmpp) (DMPPS), EC 1.17.1.2
   1-hydroxy-2-methyl-2-(E)-butenyl 4-diphosphate + proton + Nicotinamide adenine dinucleotide - reduced -> Dimethylallyl diphosphate + Water + Nicotinamide adenine dinucleotide  (cytosol)
   Genes: MB33_RS17905 or WP_001166422.1
   MetaNetX MNXR68731

8. Dimethylallyl-diphosphate:aspulvinone-E dimethylallyltransferase (DMADPMAT)
   Aspulvinone E + 2 Dimethylallyl diphosphate <-> Aspulvinone H + 2 Diphosphate  (cytosol)
   Genes: MB33_RS19955

9. 4-hydroxy-3-methylbut-2-enyl diphosphate reductase (NADP), reversible (DMPPS2r), EC 1.17.1.2
   1-hydroxy-2-methyl-2-(E)-butenyl 4-diphosphate + proton + Nicotinamide adenine dinucleotide phosphate - reduced <-> Dimethylallyl diphosphate + Water + Nicotinamide adenine dinucleotide phosphate  (cytosol)
   Genes: MB33_RS17905 or WP_001166422.1
   MetaNetX MNXR71767

10. dimethylallyl-diphosphate:leachianone-G 2-dimethylallyltransferase (LCNGDMAT)
   Dimethylallyl diphosphate + Leachianone G <-> Diphosphate + Sophoraflavanone G  (cytosol)
   Genes: MB33_RS19270

11. dimethylallyl-diphosphate:naringenin 8-dimethylallyltransferase (NGNDMAT)
   Dimethylallyl diphosphate + Naringenin <-> Flavaprenin + Diphosphate  (cytosol)
   Genes: WP_000139637.1 or MB33_RS01310

12. 1-hydroxy-2-methyl-2-(E)-butenyl 4-diphosphate reductase (ipdp) (IPDPS), EC 1.17.1.2
   1-hydroxy-2-methyl-2-(E)-butenyl 4-diphosphate + proton + Nicotinamide adenine dinucleotide - reduced -> Water + Isopentenyl diphosphate + Nicotinamide adenine dinucleotide  (cytosol)
   Genes: MB33_RS17905 or WP_001166422.1
   MetaNetX MNXR55660

13. geranylgeranyltranstransferase (GGTT), EC 2.5.1.81
   2-trans,6-trans,10-trans-geranylgeranyl diphosphate(3-) + Isopentenyl diphosphate -> all-trans-Pentaprenyl diphosphate + Diphosphate  (cytosol)
   Genes: MB33_RS02215 or WP_001047354.1
   MetaNetX MNXR71442

14. trans-pentaprenyltranstransferase (PPTT), EC 2.5.1.90
   Isopentenyl diphosphate + all-trans-Pentaprenyl diphosphate -> all-trans-Hexaprenyl diphosphate + Diphosphate  (cytosol)
   Genes: MB33_RS02215 or WP_001047354.1
   MetaNetX MNXR74519

15. trans-hexaprenyltranstransferase (HEXTT), EC 2.5.1.30
   all-trans-Hexaprenyl diphosphate + Isopentenyl diphosphate -> all-trans-Heptaprenyl diphosphate + Diphosphate  (cytosol)
   Genes: WP_001047354.1 or MB33_RS02215
   MetaNetX MNXR69238

16. all-trans-Heptaprenyltransferase (HETT), EC 2.5.1.90
   all-trans-Heptaprenyl diphosphate + Isopentenyl diphosphate -> all-trans-Octaprenyl diphosphate + Diphosphate  (cytosol)
   Genes: WP_001047354.1 or MB33_RS02215
   MetaNetX MNXR74518

17. isopentenyl-diphosphateNAD(P)+ oxidoreductase (IPDPS2), EC 1.17.1.2
   1-hydroxy-2-methyl-2-(E)-butenyl 4-diphosphate + proton + Nicotinamide adenine dinucleotide phosphate - reduced -> Water + Isopentenyl diphosphate + Nicotinamide adenine dinucleotide phosphate  (cytosol)
   Genes: WP_001166422.1 or MB33_RS17905
   MetaNetX MNXR57060

18. S-prenyl-L-cysteine:oxygen oxidoreductase (PCYSOR)
   Water + O2 + Prenyl-L-cysteine -> L-cysteine + Hydrogen peroxide + Prenal  (cytosol)
   Genes: WP_000051472.1

19. solanesyl-diphosphate:4-hydroxybenzoate nonaprenyltransferase (SDPNPT)
   4-hydroxybenzoate + all-trans-Nonaprenyl diphosphate; solanesyl diphosphate <-> Nonaprenyl-4-hydroxybenzoate + Diphosphate  (cytosol)
   Genes: MB33_RS19955

Genes: MB33_RS09585, MB33_RS19955, MB33_RS17905, WP_001166422.1, MB33_RS17025, WP_000811903.1, 423368.8.605.peg, MB33_RS02215, WP_001047354.1, MB33_RS19270, MB33_RS05795, WP_001219244.1, MB33_RS04155, WP_000741641.1, MB33_RS04150, WP_000139637.1, MB33_RS01310, WP_000051472.1